A KEGG organism pathway
Organism: Rhodopseudomonas sp. P1 (Prokaryotes > Bacteria > Alphaproteobacteria > Rhodopseudomonas)
The steps and any description are KEGG's general ones. This genome's genes are matched to them by orthology.
Only part of this genome's gene assignments is listed here.

## Reaction sequence 1 (genes listed for only part of it)
1. Malonyl-[acyl-carrier protein] => Malonyl-[acp] methyl ester. Reaction R09543.
2. Malonyl-[acp] methyl ester => 3-Ketoglutaryl-[acp] methyl ester. Malonyl-[acp] methyl ester + Malonyl-[acyl-carrier protein] <=> 3-Ketoglutaryl-[acp] methyl ester + CO2 + Acyl-carrier protein (R10115, EC 2.3.1.179, 2.3.1.41). Catalysed by 3-oxoacyl-[acyl-carrier-protein] synthase I: fabB (LRC39_02185); 3-oxoacyl-[acyl-carrier-protein] synthase II: LRC39_10230.
3. 3-Ketoglutaryl-[acp] methyl ester => 3-Hydroxyglutaryl-[acp] methyl ester. 3-Ketoglutaryl-[acp] methyl ester + NADPH + H+ <=> 3-Hydroxyglutaryl-[acp] methyl ester + NADP+ (R10116, EC 1.1.1.100). Catalysed by 3-oxoacyl-[acyl-carrier protein] reductase: LRC39_08430.
4. 3-Hydroxyglutaryl-[acp] methyl ester => Enoylglutaryl-[acp] methyl ester. Reaction R10117.
5. Enoylglutaryl-[acp] methyl ester => Glutaryl-[acp] methyl ester. Enoylglutaryl-[acp] methyl ester + NADPH + H+ <=> Glutaryl-[acp] methyl ester + NADP+ (R10118, EC 1.3.1.10). Catalysed by enoyl-[acyl-carrier protein] reductase I: fabI (LRC39_02190), fabI (LRC39_06370), fabI (LRC39_23130).
6. Glutaryl-[acp] methyl ester => 3-Ketopimeloyl-[acp] methyl ester. Glutaryl-[acp] methyl ester + Malonyl-[acyl-carrier protein] <=> 3-Ketopimeloyl-[acp] methyl ester + CO2 + Acyl-carrier protein (R10119, EC 2.3.1.179, 2.3.1.41). Catalysed by 3-oxoacyl-[acyl-carrier-protein] synthase I: fabB; 3-oxoacyl-[acyl-carrier-protein] synthase II: LRC39_10230.
7. 3-Ketopimeloyl-[acp] methyl ester => 3-Hydroxypimeloyl-[acp] methyl ester. 3-Ketopimeloyl-[acp] methyl ester + NADPH + H+ <=> 3-Hydroxypimeloyl-[acp] methyl ester + NADP+ (R10120, EC 1.1.1.100). Catalysed by 3-oxoacyl-[acyl-carrier protein] reductase: LRC39_08430.
8. 3-Hydroxypimeloyl-[acp] methyl ester => Enoylpimeloyl-[acp] methyl ester. Reaction R10121.
9. Enoylpimeloyl-[acp] methyl ester => Pimeloyl-[acyl-carrier protein] methyl ester. Enoylpimeloyl-[acp] methyl ester + NADPH + H+ <=> Pimeloyl-[acyl-carrier protein] methyl ester + NADP+ (R10122, EC 1.3.1.10). Catalysed by enoyl-[acyl-carrier protein] reductase I: fabI.
10. Pimeloyl-[acyl-carrier protein] methyl ester => Pimeloyl-[acyl-carrier protein]. Reaction R09725.

## Further reactions
7,8-Diaminononanoate => Dethiobiotin. ATP + 7,8-Diaminononanoate + CO2 <=> ADP + Orthophosphate + Dethiobiotin (R03182, EC 6.3.3.3). Catalysed by dethiobiotin synthetase: bioD (LRC39_15000).
Dethiobiotin => Biotin. Dethiobiotin + Sulfur donor + 2 S-Adenosyl-L-methionine + 2 e- + 2 H+ <=> Biotin + 2 L-Methionine + 2 5'-Deoxyadenosine (R01078, EC 2.8.1.6). Catalysed by biotin synthase: bioB (LRC39_10365).
8-Amino-7-(carboxyamino)nonanoate => Dethiobiotin. 8-Amino-7-(carboxyamino)nonanoate + ATP <=> Dethiobiotin + ADP + Orthophosphate (R12934, EC 6.3.3.3). Catalysed by dethiobiotin synthetase: bioD.
Biotin => Biotinyl-5'-AMP. ATP + Biotin <=> Diphosphate + Biotinyl-5'-AMP (R01074, EC 6.3.4.15). Catalysed by BirA family transcriptional regulator, biotin operon repressor / biotin---[acetyl-CoA-carboxylase] ligase: LRC39_14790.
Biotinyl-5'-AMP => Holo-[carboxylase]. Biotinyl-5'-AMP + Apo-[carboxylase] <=> AMP + Holo-[carboxylase] (R05145, EC 6.3.4.15). Catalysed by BirA family transcriptional regulator, biotin operon repressor / biotin---[acetyl-CoA-carboxylase] ligase: LRC39_14790.

Name of this pathway: Biotin metabolism - Rhodopseudomonas sp. P1
KEGG pathway rhoe00780
Class: Metabolism > Metabolism of cofactors and vitamins

## Modules complete in this genome
Biotin biosynthesis, pimeloyl-ACP/CoA => biotin (M00123)
